Cardiolipin Biosynthesis CL(12:0/i-18:0/i-18:0/a-21:0) (SMP0194644, PW196336)

Organism: Homo sapiens
Category: Metabolite Pathway / Metabolic

Description
Cardiolipin (CL) is an important component of the inner mitochondrial membrane where it constitutes about 20% of the total lipid composition. It is essential for the optimal function of numerous enzymes that are involved in mitochondrial energy metabolism (Wikipedia). Cardiolipin biosynthesis occurs mainly in the mitochondria, but there also exists an alternative synthesis route for CDP-diacylglycerol that takes place in the endoplasmic reticulum. This second route may supplement this pathway. All membrane-localized enzymes are coloured dark green in the image. First, dihydroxyacetone phosphate (or glycerone phosphate) from glycolysis is used by the cytosolic enzyme glycerol-3-phosphate dehydrogenase [NAD(+)] to synthesize sn-glycerol 3-phosphate. Second, the mitochondrial outer membrane enzyme glycerol-3-phosphate acyltransferase esterifies an acyl-group to the sn-1 position of sn-glycerol 3-phosphate to form 1-acyl-sn-glycerol 3-phosphate (lysophosphatidic acid or LPA). Third, the enzyme 1-acyl-sn-glycerol-3-phosphate acyltransferase converts LPA into phosphatidic acid (PA or 1,2-diacyl-sn-glycerol 3-phosphate) by esterifying an acyl-group to the sn-2 position of the glycerol backbone. PA is then transferred to the inner mitochondrial membrane to continue cardiolipin synthesis. Fourth, magnesium-dependent phosphatidate cytidylyltransferase catalyzes the conversion of PA into CDP-diacylglycerol. Fifth, CDP-diacylglycerol--glycerol-3-phosphate 3-phosphatidyltransferase synthesizes phosphatidylglycerophosphate (PGP). Sixth, phosphatidylglycerophosphatase and protein-tyrosine phosphatase dephosphorylates PGP to form phosphatidylglycerol (PG). Last, cardiolipin synthase catalyzes the synthesis of cardiolipin by transferring a phosphatidyl group from a second CDP-diacylglycerol to PG. It requires a divalent metal cation cofactor.

Reactions among these elements
1. Dihydroxyacetone phosphate + NADH => Glycerol 3-phosphate + NAD; catalyst: Glycerol-3-phosphate dehydrogenase [NAD(+)], cytoplasmic (GPD1)
2. Lauroyl-CoA + Glycerol 3-phosphate => Coenzyme A + LysoPA(12:0/0:0); catalyst: Glycerol-3-phosphate acyltransferase (GPAM), glycerol-3-phosphate acyltransferase

Proteins
Glycerol-3-phosphate dehydrogenase [NAD(+)], cytoplasmic (GPD1, P21695); 1-Acyl-sn-glycerol-3-phosphate acyltransferase epsilon (AGPAT5, Q9NUQ2); Phosphatidate cytidylyltransferase 2 (CDS2, O95674); CDP-diacylglycerol--glycerol-3-phosphate 3-phosphatidyltransferase, mitochondrial (PGS1, Q32NB8); Phosphatidylglycerophosphatase and protein-tyrosine phosphatase 1 (PTPMT1, Q8WUK0); Cardiolipin synthase (CRLS1, Q9UJA2); Glycerol-3-phosphate acyltransferase

Genes in the diagram
GPAM

Metabolites
CDP-DG(i-18:0/a-21:0); Coenzyme A; Cytidine monophosphate; Cytidine triphosphate; Dihydroxyacetone phosphate; Glycerol 3-phosphate; Hydrogen Ion; Isooctadecanoyl-CoA; Lauroyl-CoA; LysoPA(12:0/0:0); NAD; NADH; PG(16:0/16:0); Phosphate; Pyrophosphate; Water

References
PMID 16678169, PMID 21173190, PMID 22409430, PMID 18238778, PMID 16460752, PMID 24549054, PMID 7772607, PMID 14702039, PMID 17974005